A KEGG organism pathway
Organism: Eriocheir sinensis (Chinese mitten crab) (Eukaryotes > Animals > other Arthropods > Crustaceans)
Genes are placed on KEGG's reference pathway by orthology. The organism may not use every step.

Reaction sequence 1:
(1) Glycerone phosphate <=> D-Glyceraldehyde 3-phosphate. D-Glyceraldehyde 3-phosphate <=> Glycerone phosphate (R01015, EC 5.3.1.1). Catalysed by triosephosphate isomerase (TIM): 126987548, 127005860, 127005861, 127005862, 127005863, 127005864.
(2) D-Glyceraldehyde 3-phosphate <=> 3-Phospho-D-glyceroyl phosphate. D-Glyceraldehyde 3-phosphate + Orthophosphate + NAD+ <=> 3-Phospho-D-glyceroyl phosphate + NADH + H+ (R01061, EC 1.2.1.12). Catalysed by glyceraldehyde 3-phosphate dehydrogenase (phosphorylating): 127005866.
(3) 3-Phospho-D-glyceroyl phosphate <=> 3-Phospho-D-glycerate. ATP + 3-Phospho-D-glycerate <=> ADP + 3-Phospho-D-glyceroyl phosphate (R01512, EC 2.7.2.3). Catalysed by phosphoglycerate kinase: Pgk (127006123).
(4) 3-Phospho-D-glycerate <=> 2-Phospho-D-glycerate. 2-Phospho-D-glycerate <=> 3-Phospho-D-glycerate (R01518, EC 5.4.2.11). Catalysed by 2,3-bisphosphoglycerate-dependent phosphoglycerate mutase: 127004566.
(5) 2-Phospho-D-glycerate <=> Phosphoenolpyruvate. 2-Phospho-D-glycerate <=> Phosphoenolpyruvate + H2O (R00658, EC 4.2.1.11). Catalysed by enolase 1/2/3: Eno (126981071).
(6) Phosphoenolpyruvate => Pyruvate. ATP + Pyruvate <=> ADP + Phosphoenolpyruvate (R00200, EC 2.7.1.40). Catalysed by pyruvate kinase: 126984377.

Reaction sequence 2:
(1) D-Fructose 6-phosphate + D-Glyceraldehyde 3-phosphate <=> D-Erythrose 4-phosphate + D-Xylulose 5-phosphate (R01067, EC 2.2.1.1). Catalysed by transketolase: 126986717.
(2) D-Erythrose 4-phosphate + D-Fructose 6-phosphate <=> Sedoheptulose 7-phosphate + D-Glyceraldehyde 3-phosphate. Sedoheptulose 7-phosphate + D-Glyceraldehyde 3-phosphate <=> D-Erythrose 4-phosphate + D-Fructose 6-phosphate (R08575, EC 2.2.1.2). Catalysed by transaldolase: Taldo (127001658).
(3) Sedoheptulose 7-phosphate + D-Glyceraldehyde 3-phosphate <=> D-Ribose 5-phosphate + D-Xylulose 5-phosphate (R01641, EC 2.2.1.1). Catalysed by transketolase: 126986717.
(4) D-Xylulose 5-phosphate <=> D-Ribulose 5-phosphate. D-Ribulose 5-phosphate <=> D-Xylulose 5-phosphate (R01529, EC 5.1.3.1). Catalysed by ribulose-phosphate 3-epimerase: Rpe (126988339).
(5) D-Ribulose 5-phosphate <=> D-Ribose 5-phosphate. D-Ribose 5-phosphate <=> D-Ribulose 5-phosphate (R01056, EC 5.3.1.6). Catalysed by ribose 5-phosphate isomerase A: Rpi (127002883).

Reaction sequence 3:
(1) Oxaloacetate + Acetyl-CoA => Citrate. Citrate + CoA <=> Acetyl-CoA + H2O + Oxaloacetate (R00351, EC 2.3.3.1). Catalysed by citrate synthase: kdn (127007736).
(2) Citrate => Isocitrate. Citrate <=> cis-Aconitate + H2O (R01325, EC 4.2.1.3). Catalysed by aconitate hydratase: 126985061, mAcon1 (127002342). Then: Isocitrate <=> cis-Aconitate + H2O (R01900, EC 4.2.1.3). Catalysed by aconitate hydratase: 126985061, mAcon1. Alternatively: Citrate <=> Isocitrate (R01324, EC 4.2.1.3). Catalysed by aconitate hydratase: 126985061, mAcon1.
(3) Isocitrate => 2-Oxoglutarate. Isocitrate + NADP+ <=> Oxalosuccinate + NADPH + H+ (R01899, EC 1.1.1.42). Catalysed by isocitrate dehydrogenase: Idh (126981590), 126986374. Then: Oxalosuccinate <=> 2-Oxoglutarate + CO2 (R00268, EC 1.1.1.42). Catalysed by isocitrate dehydrogenase: Idh, 126986374. Alternatively: Isocitrate + NADP+ <=> 2-Oxoglutarate + CO2 + NADPH + H+ (R00267, EC 1.1.1.42). Catalysed by isocitrate dehydrogenase: Idh, 126986374. Alternatively: Isocitrate + NAD+ <=> 2-Oxoglutarate + CO2 + NADH + H+ (R00709, EC 1.1.1.41). Catalysed by isocitrate dehydrogenase (NAD+): Idh3a (126988227), Idh3b (127006099), 127010229.

Reaction sequence 4:
(1) 3-Phospho-D-glycerate <=> 3-Phosphonooxypyruvate. 3-Phospho-D-glycerate + NAD+ <=> 3-Phosphonooxypyruvate + NADH + H+ (R01513, EC 1.1.1.95). Catalysed by D-3-phosphoglycerate dehydrogenase / 2-oxoglutarate reductase: 127004364.
(2) 3-Phosphonooxypyruvate <=> O-Phospho-L-serine. O-Phospho-L-serine + 2-Oxoglutarate <=> 3-Phosphonooxypyruvate + L-Glutamate (R04173, EC 2.6.1.52). Catalysed by phosphoserine aminotransferase: 126987585.
(3) O-Phospho-L-serine => L-Serine. O-Phospho-L-serine + H2O <=> L-Serine + Orthophosphate (R00582, EC 3.1.3.3). Catalysed by phosphoserine phosphatase: aay (126982310).

Reaction sequence 5:
(1) L-Glutamate => L-Glutamyl 5-phosphate. ATP + L-Glutamate <=> ADP + L-Glutamyl 5-phosphate (R00239, EC 2.7.2.11). Catalysed by delta-1-pyrroline-5-carboxylate synthetase: P5CS (126989001).
(2) L-Glutamyl 5-phosphate => L-Glutamate 5-semialdehyde. L-Glutamate 5-semialdehyde + Orthophosphate + NADP+ <=> L-Glutamyl 5-phosphate + NADPH + H+ (R03313, EC 1.2.1.41). Catalysed by delta-1-pyrroline-5-carboxylate synthetase: P5CS.
(3) L-Glutamate 5-semialdehyde => (S)-1-Pyrroline-5-carboxylate. L-Glutamate 5-semialdehyde <=> (S)-1-Pyrroline-5-carboxylate + H2O (R03314). Non-enzymatic.
(4) (S)-1-Pyrroline-5-carboxylate => L-Proline. L-Proline + NADP+ <=> (S)-1-Pyrroline-5-carboxylate + NADPH + H+ (R01251, EC 1.5.1.2). Catalysed by pyrroline-5-carboxylate reductase: 126985276, 126985384, 127009890.

Reaction sequence 6:
(1) L-Serine + L-Homocysteine => L-Cystathionine. L-Serine + L-Homocysteine <=> L-Cystathionine + H2O (R01290, EC 4.2.1.22). Catalysed by cystathionine beta-synthase: 127001693.
(2) L-Cystathionine => L-Cysteine. L-Cystathionine + H2O <=> L-Cysteine + Ammonia + 2-Oxobutanoate (R01001, EC 4.4.1.1). Catalysed by cystathionine gamma-lyase: Cth (127003586).

Reaction sequence 7 (genes listed for only part of it):
(1) Carbamoyl phosphate + L-Ornithine => L-Citrulline. Reaction R01398. No gene is listed for this step.
(2) L-Citrulline + L-Aspartate => N-(L-Arginino)succinate. ATP + L-Citrulline + L-Aspartate <=> AMP + Diphosphate + N-(L-Arginino)succinate (R01954, EC 6.3.4.5). Catalysed by argininosuccinate synthase: Ass (126997137).
(3) N-(L-Arginino)succinate => L-Arginine + Fumarate. N-(L-Arginino)succinate <=> Fumarate + L-Arginine (R01086, EC 4.3.2.1). Catalysed by argininosuccinate lyase: Argl (127006768).

Further reactions:
3-Methyl-2-oxobutanoic acid <=> L-Valine. L-Valine + 2-Oxoglutarate <=> 3-Methyl-2-oxobutanoic acid + L-Glutamate (R01214, EC 2.6.1.42). Catalysed by branched-chain amino acid aminotransferase: Bcat (127006354).
(S)-3-Methyl-2-oxopentanoic acid <=> L-Isoleucine. L-Isoleucine + 2-Oxoglutarate <=> (S)-3-Methyl-2-oxopentanoic acid + L-Glutamate (R02199, EC 2.6.1.42). Catalysed by branched-chain amino acid aminotransferase: Bcat.
L-Homocysteine => L-Methionine. 5-Methyltetrahydrofolate + L-Homocysteine <=> Tetrahydrofolate + L-Methionine (R00946, EC 2.1.1.13). Catalysed by 5-methyltetrahydrofolate--homocysteine methyltransferase: 126998938.
L-Threonine => 2-Oxobutanoate. L-Threonine <=> 2-Oxobutanoate + Ammonia (R00996, EC 4.3.1.19). Catalysed by L-serine/L-threonine ammonia-lyase: 127004072.
L-Methionine => S-Adenosyl-L-methionine. Orthophosphate + Diphosphate + S-Adenosyl-L-methionine <=> ATP + L-Methionine + H2O (R00177, EC 2.5.1.6). Catalysed by S-adenosylmethionine synthetase: Sam-S (127005182), 127008701.
N-Acetylornithine => L-Ornithine. N-Acetylornithine + H2O <=> Acetate + L-Ornithine (R00669, EC 3.5.1.14). Catalysed by aminoacylase: 126983771, 126985009, 126992876.
D-Fructose 6-phosphate <=> D-Fructose 1,6-bisphosphate. ATP + D-Fructose 6-phosphate <=> ADP + D-Fructose 1,6-bisphosphate (R00756, EC 2.7.1.11). Catalysed by 6-phosphofructokinase 1: Pfk (126981334).
D-Fructose 1,6-bisphosphate <=> D-Glyceraldehyde 3-phosphate. D-Fructose 1,6-bisphosphate <=> Glycerone phosphate + D-Glyceraldehyde 3-phosphate (R01068, EC 4.1.2.13). Catalysed by fructose-bisphosphate aldolase, class I: Ald1 (127001991).
Phenylpyruvate => L-Phenylalanine. L-Phenylalanine + 2-Oxoglutarate <=> Phenylpyruvate + L-Glutamate (R00694, EC 2.6.1.1). Catalysed by aspartate aminotransferase, cytoplasmic: 126980876, 126993081; aspartate aminotransferase, mitochondrial: Got2 (126995561).
3-(4-Hydroxyphenyl)pyruvate => L-Tyrosine. L-Tyrosine + 2-Oxoglutarate <=> 3-(4-Hydroxyphenyl)pyruvate + L-Glutamate (R00734, EC 2.6.1.1). Catalysed by aspartate aminotransferase, cytoplasmic: 126980876, 126993081; aspartate aminotransferase, mitochondrial: Got2.
D-Ribose 5-phosphate => 5-Phospho-alpha-D-ribose 1-diphosphate. ATP + D-Ribose 5-phosphate <=> AMP + 5-Phospho-alpha-D-ribose 1-diphosphate (R01049, EC 2.7.6.1). Catalysed by ribose-phosphate pyrophosphokinase: Prps (127009336).
Pyruvate => Oxaloacetate. ATP + Pyruvate + HCO3- <=> ADP + Orthophosphate + Oxaloacetate (R00344, EC 6.4.1.1). Catalysed by pyruvate carboxylase: PCB (127003844).
L-Aspartate <=> Oxaloacetate. L-Aspartate + 2-Oxoglutarate <=> Oxaloacetate + L-Glutamate (R00355, EC 2.6.1.1). Catalysed by aspartate aminotransferase, cytoplasmic: 126980876, 126993081; aspartate aminotransferase, mitochondrial: Got2.
L-Glutamate => L-Glutamine. ATP + L-Glutamate + Ammonia <=> ADP + Orthophosphate + L-Glutamine (R00253, EC 6.3.1.2). Catalysed by glutamine synthetase: 127009934, 127009935, 127009936.
L-Threonine <=> Glycine. L-Threonine <=> Glycine + Acetaldehyde (R00751, EC 4.1.2.48). Catalysed by threonine aldolase: 126987843, 126994317, 127006804.
Glycine <=> L-Serine. 5,10-Methylenetetrahydrofolate + Glycine + H2O <=> Tetrahydrofolate + L-Serine (R00945, EC 2.1.2.1). Catalysed by glycine hydroxymethyltransferase: 126981029, Shmt (126989011).
L-Serine => Pyruvate. L-Serine <=> Pyruvate + Ammonia (R00220, EC 4.3.1.17, 4.3.1.19). Catalysed by L-serine/L-threonine ammonia-lyase: 127004072.
2-Oxoglutarate <=> L-Glutamate. L-Alanine + 2-Oxoglutarate <=> Pyruvate + L-Glutamate (R00258, EC 2.6.1.2). Catalysed by alanine transaminase: 126983865, 126990186.
(S)-1-Pyrroline-5-carboxylate => L-Proline. L-Proline + NAD+ <=> (S)-1-Pyrroline-5-carboxylate + NADH + H+ (R01248, EC 1.5.1.2). Catalysed by pyrroline-5-carboxylate reductase: 126985276, 126985384, 127009890.
L-Phenylalanine => L-Tyrosine. Tetrahydrobiopterin + L-Phenylalanine + Oxygen <=> Dihydrobiopterin + L-Tyrosine + H2O (R01795, EC 1.14.16.1). Catalysed by phenylalanine-4-hydroxylase: 127009237.
L-Leucine <=> 4-Methyl-2-oxopentanoate. L-Leucine + 2-Oxoglutarate <=> 4-Methyl-2-oxopentanoate + L-Glutamate (R01090, EC 2.6.1.42). Catalysed by branched-chain amino acid aminotransferase: Bcat.

Other genes on the map:
126998347: uncharacterized protein LOC126998347 [K00264; EC 1.4.1.14]

The pathway described above: Biosynthesis of amino acids - Eriocheir sinensis (Chinese mitten crab)
KEGG pathway esn01230
Class: Pathway map

This map presents a modular architecture of the biosynthesis pathways of twenty amino acids, which may be viewed as consisting of the core part and its extensions. The core part is the KEGG module for conversion of three-carbon compounds from glyceraldehyde-3P to pyruvate, together with the pathways around serine and glycine. This KEGG module is the most conserved one in the KEGG MODULE database and is found in almost all the completely sequenced genomes. The extensions are the pathways containing the reaction modules RM001, RM033, RM032, and RM002 for biosynthesis of branched-chain amino acids (left) and basic amino acids (bottom), and the pathways for biosynthesis of histidine and aromatic amino acids (top right). It is interesting to note that the so-called essential amino acids that cannot be synthesized in human and other organisms generally appear in these extensions. Furthermore, the bottom extension of basic amino acids appears to be most divergent containing multiple pathways for lysine biosynthesis and multiple gene sets for arginine biosynthesis.

Modules complete in this genome:
Serine biosynthesis, glycerate-3P => serine (M00020)
Cysteine biosynthesis, homocysteine + serine => cysteine (M00338)
Citrate cycle, first carbon oxidation, oxaloacetate => 2-oxoglutarate (M00010)
Glycolysis, core module involving three-carbon compounds (M00002)
PRPP biosynthesis, ribose-5P => PRPP (M00005)
Pentose phosphate pathway, non-oxidative phase, fructose-6P => ribose-5P (M00007)
Proline biosynthesis, glutamate => proline (M00015)
